Fatty acid biosynthesis in Mycobacterium tuberculosis 7199-99
Subsystem of Path2Models BMID000000142335, a genome-scale metabolic model of Mycobacterium tuberculosis 7199-99. It holds 47 reactions and 13 genes.
The model assigns no subsystems; reactions are grouped by the KEGG pathway of their KEGG reaction, so a group may be only a fragment of its pathway. Arrows are two-way because the pipeline did not curate directions.

1. Acyl-[acyl-carrier-protein],hydrogen-donor:oxygen oxidoreductase, EC 1.14.19.2
   Oleoyl-[acyl-carrier protein] + 2 H2O + an oxidized electron acceptor <=> Octadecanoyl-[acyl-carrier protein] + AH2 + dioxygen  (intracellular)
   Genes: MT7199_0843 or MT7199_1121

2. R07765, EC 1.3.1.93
   H(+) + NADH(2-) + (2E)-Octadecenoyl-[acp] <=> Octadecanoyl-[acyl-carrier protein] + NAD(+)  (intracellular)
   Genes: MT7199_2555

3. R08163, EC 3.1.2.14
   stearate + holo-[acyl-carrier protein] <=> Octadecanoyl-[acyl-carrier protein] + H2O  (intracellular)
   Genes: MT7199_2555

4. Butyryl-[acyl-carrier protein]:malonyl-CoA C-acyltransferase(decarboxylating, oxoacyl- and enoyl-reducing), EC 1.3.1.9, 2.3.1.86
   H(+) + NADH(2-) + But-2-enoyl-[acyl-carrier protein] <=> Butyryl-[acp] + NAD(+)  (intracellular)
   Genes: MT7199_2555

5. butyryl-[acyl-carrier protein]:malonyl-[acyl-carrier-protein] C-acyltransferase (decarboxylating), EC 2.3.1.179, 2.3.1.180, 2.3.1.41, 2.3.1.85, 2.3.1.86
   CO(2) + 3-Oxohexanoyl-[acp] + holo-[acyl-carrier protein] <=> carboxyacetyl-[acyl-carrier protein] + Butyryl-[acp]  (intracellular)
   Genes: MT7199_2555

6. Butyryl-[acyl-carrier protein]:malonyl-CoA C-acyltransferase(decarboxylating, oxoacyl- and enoyl-reducing and thioester-hydrolysing), EC 1.3.1.10
   H(+) + But-2-enoyl-[acyl-carrier protein] + NADPH <=> Butyryl-[acp] + NADP(+)  (intracellular)
   Genes: MT7199_2555

7. R07763, EC 1.1.1.100
   H(+) + 3-Oxostearoyl-[acp] + NADPH <=> 3-Hydroxyoctadecanoyl-[acp] + NADP(+)  (intracellular)
   Genes: MT7199_0247 or MT7199_1382 or MT7199_3563 or MT7199_3621 or MT7199_2555

8. R07764, EC 4.2.1.134
   H2O + (2E)-Octadecenoyl-[acp] <=> 3-Hydroxyoctadecanoyl-[acp]  (intracellular)
   Genes: MT7199_2555

9. (3R)-3-Hydroxypalmitoyl-[acyl-carrier-protein]:NADP+ oxidoreductase, EC 1.1.1.100, 2.3.1.85, 2.3.1.86
   H(+) + 3-oxopalmitoyl-[acyl-carrier protein] + NADPH <=> (3R)-3-Hydroxypalmitoyl-[acyl-carrier protein] + NADP(+)  (intracellular)
   Genes: MT7199_0247 or MT7199_1382 or MT7199_3563 or MT7199_3621 or MT7199_2555

10. (3R)-3-Hydroxypalmitoyl-[acyl-carrier-protein] hydro-lyase, EC 2.3.1.85, 2.3.1.86, 4.2.1.59, 4.2.1.61
   H2O + trans-Hexadec-2-enoyl-[acp] <=> (3R)-3-Hydroxypalmitoyl-[acyl-carrier protein]  (intracellular)
   Genes: MT7199_2555

11. (3R)-3-Hydroxytetradecanoyl-[acyl-carrier-protein]:NADP+ oxidoreductase, EC 1.1.1.100, 2.3.1.85, 2.3.1.86
   H(+) + 3-Oxotetradecanoyl-[acp] + NADPH <=> (3R)-3-Hydroxytetradecanoyl-[acyl-carrier protein] + NADP(+)  (intracellular)
   Genes: MT7199_0247 or MT7199_1382 or MT7199_3563 or MT7199_3621 or MT7199_2555

12. (3R)-3-Hydroxypalmitoyl-[acyl-carrier-protein] hydro-lyase, EC 2.3.1.85, 2.3.1.86, 4.2.1.59, 4.2.1.61
   H2O + trans-Tetradec-2-enoyl-[acp] <=> (3R)-3-Hydroxytetradecanoyl-[acyl-carrier protein]  (intracellular)
   Genes: MT7199_2555

13. (3R)-3-Hydroxydodecanoyl-[acyl-carrier-protein]:NADP+ oxidoreductase, EC 1.1.1.100, 2.3.1.85, 2.3.1.86
   H(+) + 3-Oxododecanoyl-[acp] + NADPH <=> (R)-3-Hydroxydodecanoyl-[acp] + NADP(+)  (intracellular)
   Genes: MT7199_0247 or MT7199_1382 or MT7199_3563 or MT7199_3621 or MT7199_2555

14. (3R)-3-Hydroxybutanoyl-[acyl-carrier-protein] hydro-lyase, EC 2.3.1.85, 2.3.1.86, 4.2.1.58, 4.2.1.59, 4.2.1.60, 4.2.1.61
   H2O + trans-Dodec-2-enoyl-[acp] <=> (R)-3-Hydroxydodecanoyl-[acp]  (intracellular)
   Genes: MT7199_2555

15. (3R)-3-Hydroxydecanoyl-[acyl-carrier-protein]:NADP+ oxidoreductase, EC 1.1.1.100, 2.3.1.85, 2.3.1.86
   H(+) + 3-Oxodecanoyl-[acp] + NADPH <=> (3R)-3-Hydroxydecanoyl-[acyl-carrier protein] + NADP(+)  (intracellular)
   Genes: MT7199_0247 or MT7199_1382 or MT7199_3563 or MT7199_3621 or MT7199_2555

16. (3R)-3-Hydroxybutanoyl-[acyl-carrier-protein] hydro-lyase, EC 2.3.1.85, 2.3.1.86, 4.2.1.58, 4.2.1.59, 4.2.1.60, 4.2.1.61
   H2O + trans-Dec-2-enoyl-[acp] <=> (3R)-3-Hydroxydecanoyl-[acyl-carrier protein]  (intracellular)
   Genes: MT7199_2555

17. (3R)-3-Hydroxyoctanoyl-[acyl-carrier-protein]:NADP+ oxidoreductase, EC 1.1.1.100, 2.3.1.85, 2.3.1.86
   H(+) + 3-Oxooctanoyl-[acp] + NADPH <=> (3R)-3-Hydroxyoctanoyl-[acyl-carrier protein] + NADP(+)  (intracellular)
   Genes: MT7199_0247 or MT7199_1382 or MT7199_3563 or MT7199_3621 or MT7199_2555

18. (3R)-3-Hydroxybutanoyl-[acyl-carrier-protein] hydro-lyase, EC 2.3.1.85, 2.3.1.86, 4.2.1.58, 4.2.1.59, 4.2.1.61
   H2O + trans-Oct-2-enoyl-[acp] <=> (3R)-3-Hydroxyoctanoyl-[acyl-carrier protein]  (intracellular)
   Genes: MT7199_2555

19. (3R)-3-Hydroxyhexanoyl-[acyl-carrier-protein]:NADP+ oxidoreductase, EC 1.1.1.100, 2.3.1.85, 2.3.1.86
   H(+) + 3-Oxohexanoyl-[acp] + NADPH <=> (R)-3-Hydroxyhexanoyl-[acp] + NADP(+)  (intracellular)
   Genes: MT7199_0247 or MT7199_1382 or MT7199_3563 or MT7199_3621 or MT7199_2555

20. (3R)-3-Hydroxybutanoyl-[acyl-carrier-protein] hydro-lyase, EC 2.3.1.85, 2.3.1.86, 4.2.1.58, 4.2.1.59
   H2O + trans-Hex-2-enoyl-[acp] <=> (R)-3-Hydroxyhexanoyl-[acp]  (intracellular)
   Genes: MT7199_2555

21. (3R)-3-Hydroxybutanoyl-[acyl-carrier protein]:NADP+ oxidoreductase, EC 1.1.1.100, 2.3.1.85, 2.3.1.86
   H(+) + acetoacetyl-[acyl-carrier protein] + NADPH <=> NADP(+) + (3R)-3-Hydroxybutanoyl-[acyl-carrier protein]  (intracellular)
   Genes: MT7199_0247 or MT7199_1382 or MT7199_3563 or MT7199_3621 or MT7199_2555

22. (3R)-3-Hydroxybutanoyl-[acyl-carrier-protein] hydro-lyase, EC 4.2.1.58, 4.2.1.59
   H2O + But-2-enoyl-[acyl-carrier protein] <=> (3R)-3-Hydroxybutanoyl-[acyl-carrier protein]  (intracellular)
   Genes: MT7199_2555

23. Hexadecanoyl-[acyl-carrier protein:malonyl-CoA C-acyltransferase(decarboxylating, oxoacyl- and enoyl-reducing and thioester-hydrolysing), EC 1.3.1.10, 2.3.1.85
   H(+) + trans-Hexadec-2-enoyl-[acp] + NADPH <=> NADP(+) + palmitoyl-[acyl-carrier protein]  (intracellular)
   Genes: MT7199_2555

24. R08161, EC 1.14.19.2
   2 H2O + an oxidized electron acceptor + Hexadecenoyl-[acyl-carrier protein] <=> AH2 + dioxygen + palmitoyl-[acyl-carrier protein]  (intracellular)
   Genes: MT7199_0843 or MT7199_1121

25. Hexadecanoyl-[acyl-carrier protein]:malonyl-CoA C-acyltransferase(decarboxylating, oxoacyl- and enoyl-reducing), EC 1.3.1.9, 2.3.1.86
   H(+) + NADH(2-) + trans-Hexadec-2-enoyl-[acp] <=> NAD(+) + palmitoyl-[acyl-carrier protein]  (intracellular)
   Genes: MT7199_2555

26. R07762, EC 2.3.1.179, 2.3.1.199, 2.3.1.41
   CO(2) + 3-Oxostearoyl-[acp] + holo-[acyl-carrier protein] <=> carboxyacetyl-[acyl-carrier protein] + palmitoyl-[acyl-carrier protein]  (intracellular)
   Genes: MT7199_2555

27. Oleoyl-[acyl-carrier protein] hydrolase, EC 2.3.1.85, 3.1.2.14
   H2O + palmitoyl-[acyl-carrier protein] <=> H(+) + palmitate + holo-[acyl-carrier protein]  (intracellular)
   Genes: MT7199_2555

28. Malonyl-CoA:[acyl-carrier-protein] S-malonyltransferase, EC 2.3.1.0, 2.3.1.39, 2.3.1.85, 2.3.1.86
   CoA + carboxyacetyl-[acyl-carrier protein] <=> malonyl-CoA(5-) + holo-[acyl-carrier protein]  (intracellular)
   Genes: MT7199_0667 or MT7199_2275

29. acetyl-CoA:[acyl-carrier-protein] S-acetyltransferase, EC 2.3.1.179, 2.3.1.180, 2.3.1.38, 2.3.1.41, 2.3.1.85, 2.3.1.86
   CoA + acetyl-[acyl-carrier protein] <=> acetyl-CoA(4-) + holo-[acyl-carrier protein]  (intracellular)
   Genes: MT7199_2555

30. Acyl-[acyl-carrier-protein]:malonyl-[acyl-carrier-protein] C-acyltransferase (decarboxylating), EC 2.3.1.179, 2.3.1.180, 2.3.1.41, 2.3.1.85, 2.3.1.86
   acetyl-[acyl-carrier protein] + carboxyacetyl-[acyl-carrier protein] <=> acetoacetyl-[acyl-carrier protein] + CO(2) + holo-[acyl-carrier protein]  (intracellular)
   Genes: MT7199_2555

31. hexanoyl-[acyl-carrier protein]:malonyl-[acyl-carrier-protein] C-acyltransferase (decarboxylating), EC 2.3.1.179, 2.3.1.180, 2.3.1.41, 2.3.1.85, 2.3.1.86
   CO(2) + 3-Oxooctanoyl-[acp] + holo-[acyl-carrier protein] <=> carboxyacetyl-[acyl-carrier protein] + Hexanoyl-[acp]  (intracellular)
   Genes: MT7199_2555

32. Hexanoyl-[acyl-carrier protein]:malonyl-CoA C-acyltransferase(decarboxylating, oxoacyl- and enoyl-reducing), EC 1.3.1.9, 2.3.1.86
   H(+) + NADH(2-) + trans-Hex-2-enoyl-[acp] <=> Hexanoyl-[acp] + NAD(+)  (intracellular)
   Genes: MT7199_2555

33. Hexanoyl-[acyl-carrier protein]:oxoacyl- and enoyl-reducing and thioester-hydrolysing), EC 1.3.1.10, 2.3.1.85
   H(+) + trans-Hex-2-enoyl-[acp] + NADPH <=> Hexanoyl-[acp] + NADP(+)  (intracellular)
   Genes: MT7199_2555

34. Tetradecanoyl-[acyl-carrier protein]:malonyl-CoA C-acyltransferase(decarboxylating, oxoacyl- and enoyl-reducing and thioester-hydrolysing), EC 1.3.1.10, 2.3.1.85
   H(+) + trans-Tetradec-2-enoyl-[acp] + NADPH <=> NADP(+) + myristoyl-[acyl-carrier protein]  (intracellular)
   Genes: MT7199_2555

35. Tetradecanoyl-[acyl-carrier protein]:malonyl-[acyl-carrier-protein] C-acyltransferase (decarboxylating), EC 2.3.1.179, 2.3.1.180, 2.3.1.41, 2.3.1.85, 2.3.1.86
   CO(2) + 3-oxopalmitoyl-[acyl-carrier protein] + holo-[acyl-carrier protein] <=> carboxyacetyl-[acyl-carrier protein] + myristoyl-[acyl-carrier protein]  (intracellular)
   Genes: MT7199_2555

36. Octanoyl-[acyl-carrier protein]:malonyl-[acyl-carrier-protein] C-acyltransferase (decarboxylating), EC 2.3.1.179, 2.3.1.180, 2.3.1.41, 2.3.1.85, 2.3.1.86
   CO(2) + 3-Oxodecanoyl-[acp] + holo-[acyl-carrier protein] <=> carboxyacetyl-[acyl-carrier protein] + octanoyl-[acyl-carrier protein]  (intracellular)
   Genes: MT7199_2555

37. Decanoyl-[acyl-carrier protein]:malonyl-[acyl-carrier-protein] C-acyltransferase (decarboxylating), EC 2.3.1.179, 2.3.1.180, 2.3.1.41, 2.3.1.85, 2.3.1.86
   CO(2) + 3-Oxododecanoyl-[acp] + holo-[acyl-carrier protein] <=> decanoyl-[acyl-carrier protein] + carboxyacetyl-[acyl-carrier protein]  (intracellular)
   Genes: MT7199_2555

38. Decanoyl-[acyl-carrier protein]:malonyl-CoA C-acyltransferase(decarboxylating, oxoacyl- and enoyl-reducing), EC 1.3.1.9, 2.3.1.86
   H(+) + NADH(2-) + trans-Dec-2-enoyl-[acp] <=> decanoyl-[acyl-carrier protein] + NAD(+)  (intracellular)
   Genes: MT7199_2555

39. Decanoyl-[acyl-carrier protein]:malonyl-CoA C-acyltransferase(decarboxylating, oxoacyl- and enoyl-reducing and thioester-hydrolysing), EC 1.3.1.10, 2.3.1.85
   H(+) + trans-Dec-2-enoyl-[acp] + NADPH <=> decanoyl-[acyl-carrier protein] + NADP(+)  (intracellular)
   Genes: MT7199_2555

40. Dodecanoyl-[acyl-carrier protein]: malonyl-CoA C-acyltransferase(decarboxylating, oxoacyl- and enoyl-reducing and thioester-hydrolysing), EC 1.3.1.10, 2.3.1.85
   H(+) + trans-Dodec-2-enoyl-[acp] + NADPH <=> NADP(+) + a dodecanoyl-[acp]  (intracellular)
   Genes: MT7199_2555

41. dodecanoyl-[acyl-carrier-protein]:malonyl-[acyl-carrier-protein] C-acyltransferase (decarboxylating), EC 2.3.1.179, 2.3.1.180, 2.3.1.41, 2.3.1.85, 2.3.1.86
   CO(2) + 3-Oxotetradecanoyl-[acp] + holo-[acyl-carrier protein] <=> carboxyacetyl-[acyl-carrier protein] + a dodecanoyl-[acp]  (intracellular)
   Genes: MT7199_2555

42. Dodecanoyl-[acyl-carrier protein]:malonyl-CoA C-acyltransferase(decarboxylating, oxoacyl- and enoyl-reducing), EC 1.3.1.9, 2.3.1.86
   H(+) + NADH(2-) + trans-Dodec-2-enoyl-[acp] <=> a dodecanoyl-[acp] + NAD(+)  (intracellular)
   Genes: MT7199_2555

43. Octanoyl-[acyl-carrier protein]:malonyl-CoA C-acyltransferase(decarboxylating, oxoacyl- and enoyl-reducing), EC 1.3.1.9, 2.3.1.86
   H(+) + NADH(2-) + trans-Oct-2-enoyl-[acp] <=> NAD(+) + octanoyl-[acyl-carrier protein]  (intracellular)
   Genes: MT7199_2555

44. Tetradecanoyl-[acyl-carrier protein]:malonyl-CoA C-acyltransferase(decarboxylating, oxoacyl- and enoyl-reducing), EC 1.3.1.9, 2.3.1.86
   H(+) + NADH(2-) + trans-Tetradec-2-enoyl-[acp] <=> myristoyl-[acyl-carrier protein] + NAD(+)  (intracellular)
   Genes: MT7199_2555

45. Octanoyl-[acyl-carrier protein]:malonyl-CoA C-acyltransferase(decarboxylating, oxoacyl- and enoyl-reducing and thioester-hydrolysing), EC 1.3.1.10, 2.3.1.85
   H(+) + trans-Oct-2-enoyl-[acp] + NADPH <=> NADP(+) + octanoyl-[acyl-carrier protein]  (intracellular)
   Genes: MT7199_2555

46. Acetyl-CoA:carbon-dioxide ligase (ADP-forming), EC 6.4.1.2
   H(+) + malonyl-CoA(5-) + ADP + phosphate <=> acetyl-CoA(4-) + ATP + bicarbonate  (intracellular)
   Genes: MT7199_0923 or MT7199_2532 or MT7199_3327

47. Palmitate:CoA ligase (AMP-forming), EC 6.2.1.12, 6.2.1.3
   diphosphate(3-) + AMP + palmitoyl-CoA <=> palmitate + CoA + ATP  (intracellular)
   Genes: MT7199_2217

Genes: MT7199_0843, MT7199_1121, MT7199_0247, MT7199_1382, MT7199_3563, MT7199_3621, MT7199_2555, MT7199_0667, MT7199_2275, MT7199_2217, MT7199_0923, MT7199_2532, MT7199_3327